One subsystem of AGORA2 Staphylococcus epidermidis VCU127, a genome-scale metabolic model of Staphylococcus epidermidis VCU127, version 2.01: 4 reactions and 7 genes.

1. Oxaloacetate Decarboxylase, EC 1.1.1.38, 1.1.1.40, 4.1.1.-, 4.1.1.3
   H+ + Oxaloacetate -> CO2 + Pyruvate  (cytosol)
   Genes: SEVCU127_RS04165 or WP_002468727.1
   KEGG R00219; MetaNetX MNXR102097

2. ATP:(R)-Glycerate 3-Phosphotransferase Ec:2.7.1.31
   ATP + D-glycerate -> 3-Phospho-D-glycerate + ADP + H+  (cytosol)
   Genes: SEVCU127_RS01030 or SEVCU127_RS03090 or WP_001831597.1 or EQW00_RS10035
   MetaNetX MNXR2756

3. Isocitrate:NADP+ Oxidoreductase (Decarboxylating) Ec:1.1.1.42
   Isocitrate + NADP+ <-> oxalatosuccinate(3-) + H+ + NADPH  (cytosol)
   Genes: SEVCU127_RS04850
   KEGG R01899; MetaNetX MNXR105340

4. Oxalosuccinate:NADP+ Oxidoreductase (Decarboxylating) Ec:1.1.1.42
   oxalatosuccinate(3-) + H+ -> 2-Oxoglutarate + CO2  (cytosol)
   Genes: SEVCU127_RS04850
   KEGG R00268; MetaNetX MNXR105305

Genes: SEVCU127_RS04165, WP_002468727.1, SEVCU127_RS04850, SEVCU127_RS01030, SEVCU127_RS03090, WP_001831597.1, EQW00_RS10035

Subsystem: Unassigned